Taurine and hypotaurine metabolism in Acidaminococcus intestini (strain RyC-MR95)
Subsystem of Path2Models BMID000000142045, a genome-scale metabolic model of Acidaminococcus intestini (strain RyC-MR95). It holds 4 reactions and 8 genes.
The model assigns no subsystems; reactions are grouped by the KEGG pathway of their KEGG reaction, so a group may be only a fragment of its pathway. Arrows are two-way because the pipeline did not curate directions.

reaction | equation | compartment | EC | gene rule | PMID
L-glutamate:NAD+ oxidoreductase (deaminating) | H2O + NAD(+) + L-glutamate <=> H(+) + NADH(2-) + NH4(+) + 2-oxoglutarate | intracellular | 1.4.1.2, 1.4.1.3, 1.4.1.4 | Acin_0586 or Acin_0414 or Acin_1200 or Acin_2036 | -
acetyl-CoA:phosphate acetyltransferase | CoA + acetyl phosphate(2-) <=> acetyl-CoA(4-) + phosphate | intracellular | 2.3.1.8 | Acin_2042 | -
(5-L-glutamyl)-peptide:taurine 5-glutamyltransferase | taurine + (5-L-Glutamyl)-peptide <=> a peptide + 5-Glutamyl-taurine | intracellular | 2.3.2.2 | Acin_0228 or Acin_1491 | -
ATP:acetate phosphotransferase | acetyl phosphate(2-) + ADP <=> acetate + ATP | intracellular | 2.7.2.1, 2.7.2.15 | Acin_1629 | -

Genes: Acin_0586, Acin_0414, Acin_1200, Acin_2036, Acin_2042, Acin_0228, Acin_1491, Acin_1629